One subsystem of Path2Models BMID000000141940, a genome-scale metabolic model of Clostridium botulinum A str. ATCC 3502: 18 reactions and 22 genes.
The model assigns no subsystems; reactions are grouped by the KEGG pathway of their KEGG reaction, so a group may be only a fragment of its pathway. Arrows are two-way because the pipeline did not curate directions.

1. Acetyl-CoA:acetyl-CoA C-acetyltransferase, EC 2.3.1.16, 2.3.1.9
   CoA + acetoacetyl-CoA(4-) ⇌ 2 acetyl-CoA(4-)  (intracellular)
   Genes: CBO_RS15725
   KEGG R00238

2. 1-Deoxy-D-xylulose-5-phosphate pyruvate-lyase (carboxylating), EC 2.2.1.7
   H(+) + pyruvate + D-glyceraldehyde 3-phosphate ⇌ CO(2) + 1-deoxy-D-xylulose 5-phosphate(2-)  (intracellular)
   Genes: dxs or MetaCyc_GJ72_1944_MONOMER
   KEGG R05636

3. 1-Deoxy-D-xylulose-5-phosphate isomeroreductase, EC 1.1.1.267
   H(+) + NADPH + 1-deoxy-D-xylulose 5-phosphate(2-) ⇌ 2-C-methyl-D-erythritol 4-phosphate(2-) + NADP(+)  (intracellular)
   Genes: dxr or MetaCyc_GJ72_2497_MONOMER
   KEGG R05688

4. CTP: 2-C-Methyl-D-erythritol 4-phosphate cytidylyltransferase, EC 2.7.7.60
   H(+) + diphosphate(3-) + 4-CDP-2-C-methyl-D-erythritol(2-) ⇌ H(+) + 2-C-methyl-D-erythritol 4-phosphate(2-) + CTP(3-)  (intracellular)
   Genes: ispD or MetaCyc_GJ72_3641_MONOMER
   KEGG R05633

5. dimethyallyl diphosphate:NADP+ oxidoreductase, EC 1.17.1.2
   Dimethylallyl diphosphate + H2O + NADP(+) ⇌ H(+) + NADPH + 1-hydroxy-2-methyl-2-(E)-butenyl 4-diphosphate  (intracellular)
   Genes: CBO_RS08850 or MetaCyc_GJ72_1867_MONOMER
   KEGG R07219

6. (E)-4-hydroxy-3-methylbut-2-en-1-yl-diphosphate:oxidized ferredoxin oxidoreductase (hydrating), EC 1.17.7.1
   H(+) + 2-C-methyl-D-erythritol 2,4-cyclic diphosphate(2-) + 2 reduced ferredoxin ⇌ 2 oxidized ferredoxin + H2O + 1-hydroxy-2-methyl-2-(E)-butenyl 4-diphosphate  (intracellular)
   Genes: ispG or MetaCyc_GJ72_2495_MONOMER
   KEGG R08689

7. R08210, EC 1.17.1.2
   Dimethylallyl diphosphate + H2O + NAD(+) ⇌ H(+) + NADH(2-) + 1-hydroxy-2-methyl-2-(E)-butenyl 4-diphosphate  (intracellular)
   Genes: CBO_RS08850
   KEGG R08210

8. isopentenyl-diphosphate:NAD(P)+ oxidoreductase, EC 1.17.1.2
   H2O + NADP(+) + Isopentenyl diphosphate ⇌ H(+) + NADPH + 1-hydroxy-2-methyl-2-(E)-butenyl 4-diphosphate  (intracellular)
   Genes: CBO_RS08850 or MetaCyc_GJ72_1867_MONOMER
   KEGG R05884

9. isopentenyl-diphosphate:NAD+ oxidoreductase, EC 1.17.1.2
   H2O + NAD(+) + Isopentenyl diphosphate ⇌ H(+) + NADH(2-) + 1-hydroxy-2-methyl-2-(E)-butenyl 4-diphosphate  (intracellular)
   Genes: CBO_RS08850
   KEGG R08209

10. 2-trans,6-trans-farnesol:NADP+ 1-oxidoreductase, EC 1.1.1.216
   H(+) + (2E,6E)-farnesal + NADPH ⇌ (2E,6E)-farnesol + NADP(+)  (intracellular)
   KEGG R03264

11. ATP:4-(Cytidine 5'-diphospho)-2-C-methyl-D-erythritol 2-phosphotransferase, EC 2.7.1.148
   H(+) + 4-CDP-2-C-methyl-D-erythritol 2-phosphate + ADP ⇌ 4-CDP-2-C-methyl-D-erythritol(2-) + ATP  (intracellular)
   Genes: ispE or MetaCyc_GJ72_159_MONOMER
   KEGG R05634

12. 2-Phospho-4-(cytidine 5'-diphospho)-2-C-methyl-D-erythritol CMP-lyase (cyclizing), EC 4.6.1.12
   4-CDP-2-C-methyl-D-erythritol 2-phosphate ⇌ 2-C-methyl-D-erythritol 2,4-cyclic diphosphate(2-) + CMP  (intracellular)
   Genes: ispF or MetaCyc_GJ72_104_MONOMER
   KEGG R05637

13. Isopentenyl-diphosphate delta3-delta2-isomerase, EC 5.3.3.2
   Dimethylallyl diphosphate ⇌ Isopentenyl diphosphate  (intracellular)
   Genes: MetaCyc_GJ72_3219_MONOMER
   KEGG R01123

14. GPPSYN-RXN, EC 2.5.1.1, 2.5.1.10, 2.5.1.29
   Dimethylallyl diphosphate + Isopentenyl diphosphate ⇌ Geranyl diphosphate + diphosphate(3-)  (intracellular)
   Genes: CBO_RS09240
   KEGG R01658

15. Geranyl-diphosphate:isopentenyl-diphosphate geranyltrans-transferase, EC 2.5.1.1, 2.5.1.10, 2.5.1.29
   Geranyl diphosphate + Isopentenyl diphosphate ⇌ diphosphate(3-) + Farnesyl diphosphate  (intracellular)
   Genes: CBO_RS09240 or MetaCyc_GJ72_1946_MONOMER
   KEGG R02003

16. (2E,6E)-farnesyl-diphosphate:isopentenyl-diphosphate cistransferase (adding 8 isopentenyl units), EC 2.5.1.31
   Farnesyl diphosphate + 8 Isopentenyl diphosphate ⇌ 8 diphosphate(3-) + Undecaprenyl diphosphate  (intracellular)
   Genes: uppS or CBO_RS11880 or MetaCyc_GJ72_2503_MONOMER
   KEGG R06447

17. trans,trans-Farnesyl-diphosphate:isopentenyl-diphosphate farnesyltranstransferase, EC 2.5.1.29
   Farnesyl diphosphate + Isopentenyl diphosphate ⇌ diphosphate(3-) + Geranylgeranyl diphosphate  (intracellular)
   Genes: CBO_RS09240
   KEGG R02061

18. (2E,6E)-farnesyl-diphosphate:isopentenyl-diphosphate farnesyltranstransferase (adding 4 isopentenyl units), EC 2.5.1.30
   Farnesyl diphosphate + 4 Isopentenyl diphosphate ⇌ 4 diphosphate(3-) + all-trans-Heptaprenyl diphosphate  (intracellular)
   Genes: CBO_RS02035
   KEGG R09247

Genes: CBO_RS15725, dxs, MetaCyc_GJ72_1944_MONOMER, dxr, MetaCyc_GJ72_2497_MONOMER, ispD, MetaCyc_GJ72_3641_MONOMER, ispE, MetaCyc_GJ72_159_MONOMER, ispF, MetaCyc_GJ72_104_MONOMER, ispG, MetaCyc_GJ72_2495_MONOMER, CBO_RS08850, MetaCyc_GJ72_1867_MONOMER, CBO_RS09240, MetaCyc_GJ72_1946_MONOMER, uppS, CBO_RS11880, MetaCyc_GJ72_2503_MONOMER, CBO_RS02035, MetaCyc_GJ72_3219_MONOMER

Subsystem: Terpenoid backbone biosynthesis